Pathway: Folate biosynthesis - Streptococcus suis S735 (serotype 2)
KEGG pathway sup00790
Organism: Streptococcus suis S735 (serotype 2) (Prokaryotes > Bacteria > Bacilli > Streptococcus)
Projected from a reference pathway through KEGG orthologs, so not all of it need apply to this organism.
Class: Metabolism > Metabolism of cofactors and vitamins

Tetrahydrofolate biosynthesis, GTP => THF (module M00126, partly present)
1) GTP => Formamidopyrimidine nucleoside triphosphate. GTP + H2O <=> Formamidopyrimidine nucleoside triphosphate (R00428, EC 3.5.4.16). Catalysed by GTP cyclohydrolase IA: folE (YYK_04695).
2) Formamidopyrimidine nucleoside triphosphate => 2,5-Diaminopyrimidine nucleoside triphosphate. Formamidopyrimidine nucleoside triphosphate + H2O <=> 2,5-Diaminopyrimidine nucleoside triphosphate + Formate (R05046, EC 3.5.4.16). Catalysed by GTP cyclohydrolase IA: folE.
3) 2,5-Diaminopyrimidine nucleoside triphosphate <=> 2,5-Diamino-6-(5'-triphosphoryl-3',4'-trihydroxy-2'-oxopentyl)-amino-4-oxopyrimidine (R05048, EC 3.5.4.16). Catalysed by GTP cyclohydrolase IA: folE.
4) 2,5-Diamino-6-(5'-triphosphoryl-3',4'-trihydroxy-2'-oxopentyl)-amino-4-oxopyrimidine => 7,8-Dihydroneopterin 3'-triphosphate. 7,8-Dihydroneopterin 3'-triphosphate + H2O <=> 2,5-Diamino-6-(5'-triphosphoryl-3',4'-trihydroxy-2'-oxopentyl)-amino-4-oxopyrimidine (R04639, EC 3.5.4.16). Catalysed by GTP cyclohydrolase IA: folE.
5) 7,8-Dihydroneopterin 3'-triphosphate => Dihydroneopterin phosphate. Reaction R04638. No gene is listed for this step.
6) Dihydroneopterin phosphate => 7,8-Dihydroneopterin. Reaction R04621. No gene is listed for this step.
7) 7,8-Dihydroneopterin => 6-(Hydroxymethyl)-7,8-dihydropterin. 7,8-Dihydroneopterin <=> Glycolaldehyde + 6-(Hydroxymethyl)-7,8-dihydropterin (R03504, EC 4.1.2.25). Catalysed by 7,8-dihydroneopterin aldolase/epimerase/oxygenase: YYK_04685.
8) 6-(Hydroxymethyl)-7,8-dihydropterin => 6-Hydroxymethyl-7,8-dihydropterin diphosphate. ATP + 6-(Hydroxymethyl)-7,8-dihydropterin <=> AMP + 6-Hydroxymethyl-7,8-dihydropterin diphosphate (R03503, EC 2.7.6.3). Catalysed by 2-amino-4-hydroxy-6-hydroxymethyldihydropteridine diphosphokinase: YYK_04680.
9) From the product of step 7: 6-(Hydroxymethyl)-7,8-dihydropterin => Dihydropteroate. 6-(Hydroxymethyl)-7,8-dihydropterin + 4-Aminobenzoate <=> Dihydropteroate + H2O (R03066, EC 2.5.1.15). Catalysed by dihydropteroate synthase: YYK_04690.
10) From the product of step 8: 6-Hydroxymethyl-7,8-dihydropterin diphosphate => Dihydropteroate. 6-Hydroxymethyl-7,8-dihydropterin diphosphate + 4-Aminobenzoate <=> Diphosphate + Dihydropteroate (R03067, EC 2.5.1.15). Catalysed by dihydropteroate synthase: YYK_04690.
11) Dihydropteroate => Dihydrofolate. ATP + Dihydropteroate + L-Glutamate <=> ADP + Orthophosphate + Dihydrofolate (R02237, EC 6.3.2.12, 6.3.2.17). Catalysed by dihydrofolate synthase / folylpolyglutamate synthase: YYK_00255, YYK_00605.
12) Dihydrofolate <=> Tetrahydrofolate. Tetrahydrofolate + NAD+ <=> Dihydrofolate + NADH + H+ (R00936, EC 1.5.1.3). Catalysed by dihydrofolate reductase: YYK_03730. Alternatively: Tetrahydrofolate + NADP+ <=> Dihydrofolate + NADPH + H+ (R00939, EC 1.5.1.3). Catalysed by dihydrofolate reductase: YYK_03730.

Further reactions
  7,8-Dihydroneopterin => 7,8-Dihydroxanthopterin. 7,8-Dihydroneopterin + Oxygen <=> 7,8-Dihydroxanthopterin + Formate + Glycolaldehyde (R11037, EC 1.13.11.81). Catalysed by 7,8-dihydroneopterin aldolase/epimerase/oxygenase: YYK_04685.
  7,8-Dihydroneopterin <=> 7,8-Dihydromonapterin (R11073, EC 5.1.99.8). Catalysed by 7,8-dihydroneopterin aldolase/epimerase/oxygenase: YYK_04685.
  Dihydrofolate <=> Folate. Dihydrofolate + NAD+ <=> Folate + NADH + H+ (R02235, EC 1.5.1.3). Catalysed by dihydrofolate reductase: YYK_03730.
  Folate => Tetrahydrofolate. Tetrahydrofolate + 2 NAD+ <=> Folate + 2 NADH + 2 H+ (R00937, EC 1.5.1.3). Catalysed by dihydrofolate reductase: YYK_03730.
  Tetrahydrofolate <=> THF-L-glutamate. ATP + Tetrahydrofolate + L-Glutamate <=> ADP + Orthophosphate + THF-L-glutamate (R00942, EC 6.3.2.17). Catalysed by dihydrofolate synthase / folylpolyglutamate synthase: YYK_00255, YYK_00605.
  Folate => Tetrahydrofolate. Tetrahydrofolate + 2 NADP+ <=> Folate + 2 NADPH + 2 H+ (R00940, EC 1.5.1.3). Catalysed by dihydrofolate reductase: YYK_03730.
  Dihydrofolate <=> Folate. Dihydrofolate + NADP+ <=> Folate + NADPH + H+ (R02236, EC 1.5.1.3). Catalysed by dihydrofolate reductase: YYK_03730.
  7,8-Dihydrobiopterin => Tetrahydrobiopterin. Tetrahydrobiopterin + NADP+ <=> 7,8-Dihydrobiopterin + NADPH + H+ (R11765, EC 1.5.1.3). Catalysed by dihydrofolate reductase: YYK_03730.
  THF-polyglutamate <=> THF-polyglutamate. ATP + THF-polyglutamate(n) + L-Glutamate <=> ADP + Orthophosphate + THF-polyglutamate(n+1) (R04241, EC 6.3.2.17). Catalysed by dihydrofolate synthase / folylpolyglutamate synthase: YYK_00255, YYK_00605.
